Metabolic pathways - Burkholderia territorii (part 11 of 11)
KEGG pathway btei01100
Organism: Burkholderia territorii (Prokaryotes > Bacteria > Betaproteobacteria > Burkholderia)
Genes are placed on KEGG's reference pathway by orthology. The organism may not use every step.

[Further reactions]
- XTP <=> Xanthosine 5'-phosphate. XTP + H2O <=> Xanthosine 5'-phosphate + Diphosphate (R02720, EC 3.6.1.66). Catalysed by XTP/dITP diphosphohydrolase: WS51_15195.
- Pantetheine <=> Pantetheine 4'-phosphate. ATP + Pantetheine <=> ADP + Pantetheine 4'-phosphate (R02971, EC 2.7.1.33). Catalysed by type III pantothenate kinase: WS51_24865.
- UDP-N-acetylmuramoyl-L-alanine <=> UDP-N-acetylmuramate. ATP + UDP-N-acetylmuramate + L-Alanine <=> ADP + Orthophosphate + UDP-N-acetylmuramoyl-L-alanine (R03193, EC 6.3.2.8). Catalysed by UDP-N-acetylmuramate--alanine ligase: murC (WS51_13165).
- 4-Trimethylammoniobutanal <=> 4-Trimethylammoniobutanoate. 4-Trimethylammoniobutanal + NAD+ + H2O <=> 4-Trimethylammoniobutanoate + NADH + H+ (R03283, EC 1.2.1.3). Catalysed by aldehyde dehydrogenase (NAD+): WS51_01145, WS51_19250, WS51_22345, WS51_28700.
- 4-Trimethylammoniobutanoate <=> Carnitine. 4-Trimethylammoniobutanoate + 2-Oxoglutarate + Oxygen <=> Carnitine + Succinate + CO2 (R02397, EC 1.14.11.1). Catalysed by gamma-butyrobetaine dioxygenase: WS51_08470.
- 3-Hydroxyphenylacetate <=> 3,4-Dihydroxyphenylacetate. 3-Hydroxyphenylacetate + Oxygen + NADH + H+ <=> 3,4-Dihydroxyphenylacetate + NAD+ + H2O (R03299, EC 1.14.14.9). Catalysed by flavin reductase (NADH): WS51_01665, WS51_01730.
- 2-Carboxy-2,5-dihydro-5-oxofuran-2-acetate <=> 3-Carboxy-cis,cis-muconate (R03307, EC 5.5.1.2). Catalysed by 3-carboxy-cis,cis-muconate cycloisomerase: WS51_00255.
- 3-Carboxy-cis,cis-muconate <=> 3,4-Dihydroxybenzoate. 3,4-Dihydroxybenzoate + Oxygen <=> 3-Carboxy-cis,cis-muconate (R01631, EC 1.13.11.3). Catalysed by protocatechuate 3,4-dioxygenase, alpha subunit: WS51_04180; protocatechuate 3,4-dioxygenase, beta subunit: WS51_04185.
- (R)-3-(4-Hydroxyphenyl)lactate <=> 3-(4-Hydroxyphenyl)pyruvate. (R)-3-(4-Hydroxyphenyl)lactate + NAD+ <=> 3-(4-Hydroxyphenyl)pyruvate + NADH + H+ (R03337, EC 1.1.1.237). Catalysed by hydroxycarboxylate dehydrogenase B: WS51_07850.
- (R)-3-(4-Hydroxyphenyl)lactate <=> 3-(4-Hydroxyphenyl)pyruvate. (R)-3-(4-Hydroxyphenyl)lactate + NADP+ <=> 3-(4-Hydroxyphenyl)pyruvate + NADPH + H+ (R03339, EC 1.1.1.237). Catalysed by hydroxycarboxylate dehydrogenase B: WS51_07850.
- 2-Carboxy-2,5-dihydro-5-oxofuran-2-acetate <=> 2-Oxo-2,3-dihydrofuran-5-acetate. 2-Carboxy-2,5-dihydro-5-oxofuran-2-acetate <=> 2-Oxo-2,3-dihydrofuran-5-acetate + CO2 (R03470, EC 4.1.1.44). Catalysed by 4-carboxymuconolactone decarboxylase: WS51_00265, WS51_01945, WS51_03740, WS51_19610.
- 2',3'-Cyclic AMP <=> 3'-AMP. 2',3'-Cyclic AMP + H2O <=> 3'-AMP (R03537, EC 3.1.4.16). Catalysed by 2',3'-cyclic-nucleotide 2'-phosphodiesterase / 3'-nucleotidase: WS51_24850.
- 3'-AMP <=> Adenosine. 3'-AMP + H2O <=> Adenosine + Orthophosphate (R01562, EC 3.1.3.6). Catalysed by 2',3'-cyclic-nucleotide 2'-phosphodiesterase / 3'-nucleotidase: WS51_24850; 5'/3'-nucleotidase: WS51_00725, WS51_19515.
- 2',3'-Cyclic UMP <=> 3'-UMP. 2',3'-Cyclic UMP + H2O <=> 3'-UMP (R03538, EC 3.1.4.16). Catalysed by 2',3'-cyclic-nucleotide 2'-phosphodiesterase / 3'-nucleotidase: WS51_24850.
- 3'-UMP <=> Uridine. 3'-UMP + H2O <=> Uridine + Orthophosphate (R01877, EC 3.1.3.6). Catalysed by 2',3'-cyclic-nucleotide 2'-phosphodiesterase / 3'-nucleotidase: WS51_24850; 5'/3'-nucleotidase: WS51_00725, WS51_19515.
- Carbamate <=> Carbamoyl phosphate. ATP + Carbamate <=> ADP + Carbamoyl phosphate (R01395, EC 6.3.5.5). Catalysed by carbamoyl-phosphate synthase large subunit: carB; carbamoyl-phosphate synthase small subunit: WS51_16785.
- Hydrogen selenide <=> Selenophosphoric acid. ATP + Hydrogen selenide + H2O <=> AMP + Selenophosphoric acid + Orthophosphate (R03595, EC 2.7.9.3). Catalysed by selenide, water dikinase: WS51_09705.
- Selenophosphoric acid <=> L-Selenocysteinyl-tRNA(Sec). L-Seryl-tRNA(Sec) + Selenophosphoric acid <=> L-Selenocysteinyl-tRNA(Sec) + Orthophosphate (R08219, EC 2.9.1.1). Catalysed by L-seryl-tRNA(Ser) seleniumtransferase: WS51_03370.
- Glutaminyl-tRNA <=> L-Glutamine. ATP + L-Glutamine + tRNA(Gln) <=> AMP + Diphosphate + Glutaminyl-tRNA (R03652, EC 6.1.1.18). Catalysed by glutaminyl-tRNA synthetase: WS51_17255.
- 2-Dehydro-3-deoxy-L-fuconate <=> L-Fuconate. L-Fuconate <=> 2-Dehydro-3-deoxy-L-fuconate + H2O (R03688, EC 4.2.1.68). Catalysed by L-fuconate dehydratase: WS51_08440.
- Phylloquinone <=> Phylloquinol. Phylloquinone + NADH + H+ <=> Phylloquinol + NAD+ (R03816, EC 1.6.5.2). Catalysed by NAD(P)H dehydrogenase (quinone): WS51_02310; NAD(P)H dehydrogenase (quinone): WS51_08025, WS51_11970, WS51_17505, WS51_17990, WS51_29180, WS51_29550.
- Glutaminyl-tRNA <=> L-Glutamyl-tRNA(Gln). Glutaminyl-tRNA + L-Glutamate + Orthophosphate + ADP <=> L-Glutamyl-tRNA(Gln) + L-Glutamine + ATP + H2O (R03905, EC 6.3.5.7). Catalysed by aspartyl-tRNA(Asn)/glutamyl-tRNA(Gln) amidotransferase subunit A: WS51_15360, WS51_25900; aspartyl-tRNA(Asn)/glutamyl-tRNA(Gln) amidotransferase subunit B: gatB (WS51_25895); aspartyl-tRNA(Asn)/glutamyl-tRNA(Gln) amidotransferase subunit C: WS51_25905.
- 2',3'-Cyclic CMP <=> 3'-CMP. 2',3'-Cyclic CMP + H2O <=> 3'-CMP (R03929, EC 3.1.4.16). Catalysed by 2',3'-cyclic-nucleotide 2'-phosphodiesterase / 3'-nucleotidase: WS51_24850.
- 3'-CMP <=> Cytidine. 3'-CMP + H2O <=> Cytidine + Orthophosphate (R02370, EC 3.1.3.6). Catalysed by 2',3'-cyclic-nucleotide 2'-phosphodiesterase / 3'-nucleotidase: WS51_24850; 5'/3'-nucleotidase: WS51_00725, WS51_19515.
- 3-Hydroxyisovaleryl-CoA <=> 3-Methylcrotonyl-CoA. 3-Hydroxyisovaleryl-CoA <=> 3-Methylcrotonyl-CoA + H2O (R04137, EC 4.2.1.17). Catalysed by enoyl-CoA hydratase: WS51_13065.
- 2-Aminoethylphosphonate <=> Phosphonoacetaldehyde. 2-Aminoethylphosphonate + Pyruvate <=> Phosphonoacetaldehyde + L-Alanine (R04152, EC 2.6.1.37). Catalysed by 2-aminoethylphosphonate-pyruvate transaminase: WS51_03910, WS51_09450, WS51_26140.
- Globoside <=> alpha-D-Galactosyl-(1->4)-beta-D-galactosyl-(1->4)-beta-D-glucosyl-(1<->1)-ceramide. alpha-D-Galactosyl-(1->4)-beta-D-galactosyl-(1->4)-beta-D-glucosyl-(1<->1)-ceramide + N-Acetyl-D-galactosamine <=> Globoside + H2O (R04184, EC 3.2.1.52). Catalysed by hexosaminidase: WS51_24460.
- (2S,3S)-3-Hydroxy-2-methylbutanoyl-CoA <=> 2-Methylbut-2-enoyl-CoA. (2S,3S)-3-Hydroxy-2-methylbutanoyl-CoA <=> 2-Methylbut-2-enoyl-CoA + H2O (R04204, EC 4.2.1.17). Catalysed by enoyl-CoA hydratase: WS51_13065.
- 2-Methylbut-2-enoyl-CoA <=> (S)-2-Methylbutanoyl-CoA. (S)-2-Methylbutanoyl-CoA + Acceptor <=> 2-Methylbut-2-enoyl-CoA + Reduced acceptor (R03172, EC 1.3.8.7). Catalysed by acyl-CoA dehydrogenase: WS51_00415, WS51_04435.
- O-1-Alk-1-enyl-2-acyl-sn-glycero-3-phosphoethanolamine <=> 1-Alkenyl-2-acylglycerol. O-1-Alk-1-enyl-2-acyl-sn-glycero-3-phosphoethanolamine + H2O <=> 1-Alkenyl-2-acylglycerol + Ethanolamine phosphate (R07381, EC 3.1.4.3). Catalysed by phospholipase C: WS51_00975, WS51_01845, WS51_04975, WS51_05720, WS51_16100, WS51_25105, WS51_26155.
- 4-Carboxy-4-hydroxy-2-oxoadipate <=> (1E)-4-Oxobut-1-ene-1,2,4-tricarboxylate. 4-Carboxy-4-hydroxy-2-oxoadipate <=> (1E)-4-Oxobut-1-ene-1,2,4-tricarboxylate + H2O (R04478, EC 4.2.1.83). Catalysed by 4-oxalmesaconate hydratase: WS51_29480.
- N-Acetyl-D-galactosaminyl-(N-acetylneuraminyl)-D-galactosyl-D-glucosylceramide <=> GM3. N-Acetyl-D-galactosaminyl-(N-acetylneuraminyl)-D-galactosyl-D-glucosylceramide + H2O <=> GM3 + N-Acetyl-D-galactosamine (R04586, EC 3.2.1.52). Catalysed by hexosaminidase: WS51_24460.
- Cortolone <=> Tetrahydrocortisone. Cortolone + NAD+ <=> Tetrahydrocortisone + NADH + H+ (R04831, EC 1.1.1.53). Catalysed by 3alpha(or 20beta)-hydroxysteroid dehydrogenase: WS51_05555.
- Cortol <=> Urocortisol. Cortol + NAD+ <=> Urocortisol + NADH + H+ (R04834, EC 1.1.1.53). Catalysed by 3alpha(or 20beta)-hydroxysteroid dehydrogenase: WS51_05555.
- Pregnanediol <=> Pregnanolone. Pregnanediol + NAD+ <=> Pregnanolone + NADH + H+ (R04847, EC 1.1.1.53). Catalysed by 3alpha(or 20beta)-hydroxysteroid dehydrogenase: WS51_05555.
- 3-(3-Hydroxyphenyl)propanoic acid <=> 3-(2,3-Dihydroxyphenyl)propanoate. 3-(3-Hydroxyphenyl)propanoic acid + Oxygen + NADH + H+ <=> 3-(2,3-Dihydroxyphenyl)propanoate + H2O + NAD+ (R06786, EC 1.14.13.127). Catalysed by 3-(3-hydroxy-phenyl)propionate hydroxylase: WS51_00135, WS51_14365, WS51_15300.
- Phenylpropanoate <=> cis-3-(Carboxy-ethyl)-3,5-cyclo-hexadiene-1,2-diol. Phenylpropanoate + Oxygen + NADH + H+ <=> cis-3-(Carboxy-ethyl)-3,5-cyclo-hexadiene-1,2-diol + NAD+ (R06782, EC 1.14.12.19). Catalysed by 3-phenylpropionate/trans-cinnamate dioxygenase ferredoxin reductase component: WS51_06745; 3-phenylpropionate/trans-cinnamate dioxygenase ferredoxin component: WS51_06805.
- 5-Hydroxyindoleacetaldehyde <=> 5-Hydroxyindoleacetate. 5-Hydroxyindoleacetaldehyde + NAD+ + H2O <=> 5-Hydroxyindoleacetate + H+ + NADH (R04903, EC 1.2.1.3). Catalysed by aldehyde dehydrogenase (NAD+): WS51_01145, WS51_19250, WS51_22345, WS51_28700.
- L-Selenocystathionine <=> Selenohomocysteine. L-Selenocystathionine + H2O <=> Selenohomocysteine + Ammonia + Pyruvate (R04941, EC 4.4.1.13). Catalysed by cysteine-S-conjugate beta-lyase: WS51_00325, WS51_19315.
- Selenohomocysteine <=> L-Selenomethionine. Selenohomocysteine + 5-Methyltetrahydropteroyltri-L-glutamate <=> L-Selenomethionine + Tetrahydropteroyltri-L-glutamate (R09365, EC 2.1.1.13, 2.1.1.14). Catalysed by 5-methyltetrahydrofolate--homocysteine methyltransferase: WS51_24920, WS51_24925; 5-methyltetrahydropteroyltriglutamate--homocysteine methyltransferase: WS51_09365.
- L-Selenomethionine <=> Selenomethionyl-tRNA(Met). ATP + L-Selenomethionine + tRNA(Met) <=> AMP + Diphosphate + Selenomethionyl-tRNA(Met) (R04773, EC 6.1.1.10). Catalysed by methionyl-tRNA synthetase: WS51_22450.
- GA2 <=> Lactosylceramide. GA2 + H2O <=> Lactosylceramide + N-Acetyl-D-galactosamine (R03492, EC 3.2.1.52). Catalysed by hexosaminidase: WS51_24460.
- 2',3'-Cyclic GMP <=> Guanosine 3'-phosphate. 2',3'-Cyclic GMP + H2O <=> Guanosine 3'-phosphate (R05135, EC 3.1.4.16). Catalysed by 2',3'-cyclic-nucleotide 2'-phosphodiesterase / 3'-nucleotidase: WS51_24850.
- Guanosine 3'-phosphate <=> Guanosine. Guanosine 3'-phosphate + H2O <=> Guanosine + Orthophosphate (R02148, EC 3.1.3.6). Catalysed by 2',3'-cyclic-nucleotide 2'-phosphodiesterase / 3'-nucleotidase: WS51_24850; 5'/3'-nucleotidase: WS51_00725, WS51_19515.
- Ethanol <=> Acetaldehyde. Ethanol + 2 Ferricytochrome c <=> 2 Ferrocytochrome c + Acetaldehyde + 2 H+ (R05198, EC 1.1.2.8). Catalysed by alcohol dehydrogenase (cytochrome c): WS51_29325.
- trans-3-Chloroacrylic acid <=> trans-3-Chloroallyl aldehyde. trans-3-Chloroallyl aldehyde + H2O <=> trans-3-Chloroacrylic acid + 2 H+ (R05237, EC 1.2.1.3). Catalysed by aldehyde dehydrogenase (NAD+): WS51_01145, WS51_19250, WS51_22345, WS51_28700.
- trans-3-Chloroallyl aldehyde <=> trans-3-Chloro-2-propene-1-ol. trans-3-Chloro-2-propene-1-ol + NAD+ <=> trans-3-Chloroallyl aldehyde + NADH + H+ (R05233, EC 1.1.1.1). Catalysed by S-(hydroxymethyl)glutathione dehydrogenase / alcohol dehydrogenase: WS51_28960; alcohol dehydrogenase, propanol-preferring: WS51_05475, WS51_08530, WS51_19265, WS51_27685.
- cis-3-Chloroacrylic acid <=> cis-3-Chloroallyl aldehyde. cis-3-Chloroallyl aldehyde + H2O <=> cis-3-Chloroacrylic acid + 2 H+ (R05238, EC 1.2.1.3). Catalysed by aldehyde dehydrogenase (NAD+): WS51_01145, WS51_19250, WS51_22345, WS51_28700.
- cis-3-Chloroallyl aldehyde <=> cis-3-Chloro-2-propene-1-ol. cis-3-Chloro-2-propene-1-ol + NAD+ <=> cis-3-Chloroallyl aldehyde + NADH + H+ (R05234, EC 1.1.1.1). Catalysed by S-(hydroxymethyl)glutathione dehydrogenase / alcohol dehydrogenase: WS51_28960; alcohol dehydrogenase, propanol-preferring: WS51_05475, WS51_08530, WS51_19265, WS51_27685.
- Chloroacetic acid <=> Chloroacetaldehyde. Chloroacetaldehyde + NAD+ + H2O <=> Chloroacetic acid + NADH + H+ (R05286, EC 1.2.1.3). Catalysed by aldehyde dehydrogenase (NAD+): WS51_01145, WS51_19250, WS51_22345, WS51_28700.
- Chloroacetaldehyde <=> 2-Chloroethanol. 2-Chloroethanol + 2 Ferricytochrome c <=> Chloroacetaldehyde + 2 Ferrocytochrome c + 2 H+ (R05285, EC 1.1.2.8). Catalysed by alcohol dehydrogenase (cytochrome c): WS51_29325.
- Chloroacetic acid <=> Glycolate. Chloroacetic acid + H2O <=> Glycolate + Hydrochloric acid (R05287, EC 3.8.1.2, 3.8.1.3). Catalysed by 2-haloacid dehalogenase: WS51_20590, WS51_28745; haloacetate dehalogenase: WS51_25150.
- 2-Chloromaleylacetate <=> 2-Maleylacetate. 2-Chloromaleylacetate + NADH <=> 2-Maleylacetate + NAD+ + Cl- (R05355, EC 1.3.1.32). Catalysed by maleylacetate reductase: WS51_01150.
- cis-2-Chloro-4-carboxymethylenebut-2-en-1,4-olide <=> 2-Chloromaleylacetate. cis-2-Chloro-4-carboxymethylenebut-2-en-1,4-olide + H2O <=> 2-Chloromaleylacetate (R05511, EC 3.1.1.45). Catalysed by carboxymethylenebutenolidase: WS51_02805.
- 4-Chlorocatechol <=> 5-Chloro-2-hydroxymuconic semialdehyde. 4-Chlorocatechol + Oxygen <=> 5-Chloro-2-hydroxymuconic semialdehyde (R05406, EC 1.13.11.2). Catalysed by catechol 2,3-dioxygenase: WS51_00545.
- D-Arabitol <=> D-Xylulose. D-Arabitol + NAD+ <=> D-Xylulose + NADH + H+ (R05604, EC 1.1.1.11). Catalysed by D-arabinitol 4-dehydrogenase: WS51_23365.
- D-Galactarate <=> 5-Dehydro-4-deoxy-D-glucarate. D-Galactarate <=> 5-Dehydro-4-deoxy-D-glucarate + H2O (R05608, EC 4.2.1.42). Catalysed by galactarate dehydratase: garD (WS51_09510).
- Cobalt-precorrin 3 <=> Cobalt-precorrin 4. Cobalt-precorrin 3 + S-Adenosyl-L-methionine <=> Cobalt-precorrin 4 + S-Adenosyl-L-homocysteine (R05809, EC 2.1.1.131). Catalysed by cobalt-precorrin 5A hydrolase / cobalt-factor III methyltransferase / precorrin-3B C17-methyltransferase: WS51_18870.
- L-Allothreonine <=> Glycine. L-Allothreonine <=> Glycine + Acetaldehyde (R06171, EC 4.1.2.48). Catalysed by threonine aldolase: WS51_10060.
- (R,R)-Tartaric acid <=> 2-Hydroxy-3-oxosuccinate. (R,R)-Tartaric acid + NAD+ <=> 2-Hydroxy-3-oxosuccinate + NADH + H+ (R06180, EC 1.1.1.93). Catalysed by tartrate dehydrogenase/decarboxylase / D-malate dehydrogenase: WS51_00050.
- 2-Fluorobenzoate <=> 2-Fluorocyclohexadiene-cis,cis-1,2-diol-1-carboxylate. 2-Fluorobenzoate + NADH + H+ + Oxygen <=> 2-Fluorocyclohexadiene-cis,cis-1,2-diol-1-carboxylate + NAD+ (R08100, EC 1.14.12.10). Catalysed by benzoate/toluate 1,2-dioxygenase subunit alpha: WS51_27250; benzoate/toluate 1,2-dioxygenase subunit beta: WS51_27255; benzoate/toluate 1,2-dioxygenase reductase component: WS51_27260.
- 3-Fluorobenzoate <=> 5-Fluorocyclohexadiene-cis,cis-1,2-diol-1-carboxylate. 3-Fluorobenzoate + NADH + H+ + Oxygen <=> 5-Fluorocyclohexadiene-cis,cis-1,2-diol-1-carboxylate + NAD+ (R08109, EC 1.14.12.10). Catalysed by benzoate/toluate 1,2-dioxygenase subunit alpha: WS51_27250; benzoate/toluate 1,2-dioxygenase subunit beta: WS51_27255; benzoate/toluate 1,2-dioxygenase reductase component: WS51_27260.
- 5-Fluorocyclohexadiene-cis,cis-1,2-diol-1-carboxylate <=> 4-Fluorocatechol. 5-Fluorocyclohexadiene-cis,cis-1,2-diol-1-carboxylate + NAD+ <=> 4-Fluorocatechol + NADH + CO2 + H+ (R08112, EC 1.3.1.25). Catalysed by dihydroxycyclohexadiene carboxylate dehydrogenase: benD.
- 4-Fluorocatechol <=> 3-Fluoro-cis,cis-muconate. 4-Fluorocatechol + Oxygen <=> 3-Fluoro-cis,cis-muconate (R08115, EC 1.13.11.1). Catalysed by catechol 1,2-dioxygenase: WS51_02320, WS51_27245.
- 3-Fluoro-cis,cis-muconate <=> 4-Fluoromuconolactone (R08116, EC 5.5.1.1). Catalysed by muconate cycloisomerase: WS51_02325, WS51_27235.
- 4-Fluoromuconolactone <=> 2-Maleylacetate. 4-Fluoromuconolactone + H2O <=> 2-Maleylacetate + Hydrofluoric acid (R08121, EC 3.1.1.45). Catalysed by carboxymethylenebutenolidase: WS51_02805.
- 4-Fluorobenzoate <=> 4-Fluorocyclohexadiene-cis,cis-1,2-diol-1-carboxylate. 4-Fluorobenzoate + NADH + H+ + Oxygen <=> 4-Fluorocyclohexadiene-cis,cis-1,2-diol-1-carboxylate + NAD+ (R08110, EC 1.14.12.10). Catalysed by benzoate/toluate 1,2-dioxygenase subunit alpha: WS51_27250; benzoate/toluate 1,2-dioxygenase subunit beta: WS51_27255; benzoate/toluate 1,2-dioxygenase reductase component: WS51_27260.
- 4-Fluorocyclohexadiene-cis,cis-1,2-diol-1-carboxylate <=> 4-Fluorocatechol. 4-Fluorocyclohexadiene-cis,cis-1,2-diol-1-carboxylate + NAD+ <=> 4-Fluorocatechol + NADH + CO2 + H+ (R08113, EC 1.3.1.25). Catalysed by dihydroxycyclohexadiene carboxylate dehydrogenase: benD.
- FADH2 <=> FAD. FADH2 + NAD+ <=> FAD + NADH + H+ (R09748, EC 1.5.1.36). Catalysed by flavin reductase (NADH): WS51_01665, WS51_01730.
- Reduced riboflavin <=> Riboflavin. Reduced riboflavin + NAD+ <=> Riboflavin + NADH + H+ (R09750, EC 1.5.1.36). Catalysed by flavin reductase (NADH): WS51_01665, WS51_01730.
- 1D-chiro-Inositol <=> 1-Keto-D-chiro-inositol. 1D-chiro-Inositol + NAD+ <=> 1-Keto-D-chiro-inositol + NADH + H+ (R09951, EC 1.1.1.369). Catalysed by myo-inositol 2-dehydrogenase / D-chiro-inositol 1-dehydrogenase: WS51_17370.
- Linamarin <=> Acetone cyanohydrin. Linamarin + H2O <=> Acetone cyanohydrin + beta-D-Glucose (R10040, EC 3.2.1.21). Catalysed by beta-glucosidase: WS51_04340.
- 2-Dehydro-3-deoxy-L-fuconate <=> 2,4-Diketo-3-deoxy-L-fuconate. 2-Dehydro-3-deoxy-L-fuconate + NAD+ <=> 2,4-Diketo-3-deoxy-L-fuconate + NADH + H+ (R10690, EC 1.1.1.434). Catalysed by 2-dehydro-3-deoxy-L-fuconate 4-dehydrogenase: WS51_08450.
- Propan-2-ol <=> Acetone. Propan-2-ol + NAD+ <=> Acetone + NADH + H+ (R10703, EC 1.1.1.-). Catalysed by alcohol dehydrogenase: WS51_27750.
- L-Allothreonine <=> L-2-Amino-3-oxobutanoic acid. L-Allothreonine + NADP+ <=> L-2-Amino-3-oxobutanoic acid + NADPH + H+ (R10851, EC 1.1.1.381). Catalysed by 3-hydroxy acid dehydrogenase / malonic semialdehyde reductase: WS51_14285.
- (S)-2-Aminobutanoate <=> 2-Oxobutanoate. (S)-2-Aminobutanoate + 2-Oxoglutarate <=> 2-Oxobutanoate + L-Glutamate (R10991, EC 2.6.1.42). Catalysed by branched-chain amino acid aminotransferase: WS51_23580.
- (S)-2-Aminobutanoate <=> gamma-L-Glutamyl-L-2-aminobutyrate. ATP + L-Glutamate + (S)-2-Aminobutanoate <=> ADP + Orthophosphate + gamma-L-Glutamyl-L-2-aminobutyrate (R10993, EC 6.3.2.2). Catalysed by glutamate---cysteine ligase: WS51_24675, WS51_26175.
- gamma-L-Glutamyl-L-2-aminobutyrate <=> Ophthalmate. ATP + gamma-L-Glutamyl-L-2-aminobutyrate + Glycine <=> ADP + Orthophosphate + Ophthalmate (R10994, EC 6.3.2.3). Catalysed by glutathione synthase: WS51_24670.
- H. pylori KDO2-lipid IVA <=> Stearoyl-KDO2-lipid IVA. Octadecanoyl-[acyl-carrier protein] + H. pylori KDO2-lipid IVA <=> Stearoyl-KDO2-lipid IVA + Acyl-carrier protein (R12193, EC 2.3.1.-). Catalysed by Kdo2-lipid IVA lauroyltransferase/acyltransferase: WS51_25780.
- Acyl-[acyl-carrier protein] <=> Acyl phosphate. Acyl-[acyl-carrier protein] + Orthophosphate <=> Acyl phosphate + Acyl-carrier protein (R12240, EC 2.3.1.274). Catalysed by phosphate acyltransferase: WS51_15850.
- Daidzin <=> Daidzein. Daidzin + H2O <=> Daidzein + beta-D-Glucose (R13051, EC 3.2.1.21). Catalysed by beta-glucosidase: WS51_04340.
- beta-L-Fucopyranose <=> L-Fucono-1,5-lactone. beta-L-Fucopyranose + NADP+ <=> L-Fucono-1,5-lactone + NADPH + H+ (R13105, EC 1.1.1.435). Catalysed by L-fucose dehydrogenase: WS51_08435.
- Acyl-[acyl-carrier protein] + Malonyl-[acyl-carrier protein] <=> 3-Oxoacyl-[acyl-carrier protein] + CO2 + Acyl-carrier protein (R02768, EC 2.3.1.179, 2.3.1.41). Catalysed by 3-oxoacyl-[acyl-carrier-protein] synthase I: WS51_04295, WS51_04315, WS51_24180; 3-oxoacyl-[acyl-carrier-protein] synthase II: WS51_04310, WS51_15875.

[Other genes on the map]
- WS51_28530: hypothetical protein [K00404; EC 7.1.1.9]
- WS51_28525: cytochrome-c oxidase [K00405]
- WS51_12630: ubiquinol-cytochrome c reductase iron-sulfur subunit [K00411; EC 7.1.1.8]
- WS51_12635: cytochrome B [K00412]
- WS51_12640: cytochrome C [K00413]
- WS51_24455: cyd operon protein YbgT [K00424; EC 7.1.1.7]
- WS51_22980: aminotransferase [K00507; EC 1.14.19.1]
- WS51_10405: polyketide cyclase [K01822; EC 5.3.3.1]
- WS51_11325: ATP synthase F0F1 subunit A [K02108]
- WS51_11335: ATP synthase subunit B [K02109]
- WS51_11330: ATP synthase F0F1 subunit C [K02110]
- WS51_11345: ATP synthase subunit alpha [K02111; EC 7.1.2.2, 7.2.2.1]
- WS51_11355: ATP synthase subunit beta [K02112; EC 7.1.2.2, 7.2.2.1]
- WS51_11340: ATP synthase F0F1 subunit delta [K02113]
- WS51_11360: ATP synthase F0F1 subunit epsilon [K02114]
- WS51_11350: ATP F0F1 synthase subunit gamma [K02115]
- WS51_24580: cytochrome C oxidase assembly protein [K02258]
- WS51_24585: cytochrome oxidase subunit I [K02274; EC 7.1.1.9]
- WS51_27365: cytochrome ubiquinol oxidase subunit I [K02274; EC 7.1.1.9]
- WS51_24590: cytochrome-c oxidase [K02275; EC 7.1.1.9]
- WS51_27290: hypothetical protein [K02275; EC 7.1.1.9]
- WS51_27370: cytochrome C oxidase subunit II [K02275; EC 7.1.1.9]
- WS51_24570: MFS transporter [K02276; EC 7.1.1.9]
- WS51_27360: cytochrome C oxidase subunit III [K02276; EC 7.1.1.9]
- WS51_20695: hypothetical protein [K02299]
- WS51_20690: cytochrome o ubiquinol oxidase subunit IV [K02300]
- WS51_09500: ribose ABC transporter [K02431; EC 5.1.3.29]
- WS51_00540: ferredoxin [K02639]
- WS51_08240: ferredoxin [K02639]
- WS51_14750: lipopolysaccharide heptosyltransferase I [K02841; EC 2.4.99.23]
- WS51_15155: ADP-heptose--LPS heptosyltransferase [K02841; EC 2.4.99.23]
- WS51_23590: ADP-heptose--LPS heptosyltransferase [K02843; EC 2.4.99.24]
- WS51_21945: glycosyl transferase family 1 [K02849; EC 2.4.99.25]
- WS51_04500: cell division protein [K03587; EC 3.4.16.4]
- WS51_13130: cell division protein [K03587; EC 3.4.16.4]
- WS51_13420: monofunctional biosynthetic peptidoglycan transglycosylase [K03814; EC 2.4.99.28]
- WS51_09170: Rieske (2Fe-2S) protein [K03862; EC 1.14.13.82]
- WS51_09175: Vanillate O-demethylase oxidoreductase [K03863]
- WS51_00465: pyridine nucleotide-disulfide oxidoreductase [K03885; EC 1.6.5.9]
- WS51_02800: pyridine nucleotide-disulfide oxidoreductase [K03885; EC 1.6.5.9]
- WS51_07095: pyridine nucleotide-disulfide oxidoreductase [K03885; EC 1.6.5.9]
- WS51_05050: penicillin-binding protein [K05366; EC 2.4.99.28, 3.4.16.4]
- WS51_09265: penicillin-binding protein [K05366; EC 2.4.99.28, 3.4.16.4]
- WS51_09920: penicillin-binding protein [K05366; EC 2.4.99.28, 3.4.16.4]
- WS51_12375: penicillin-binding protein [K05366; EC 2.4.99.28, 3.4.16.4]
- WS51_20140: penicillin-binding protein [K05366; EC 2.4.99.28, 3.4.16.4]
- WS51_06260: penicillin-binding protein 1C [K05367; EC 2.4.99.28]
- WS51_25925: penicillin-binding protein 2 [K05515; EC 3.4.16.4]
- WS51_24810: peptidase [K07258; EC 3.4.16.4]
- WS51_06090: hypothetical protein [K07259; EC 3.4.16.4, 3.4.21.-]
- WS51_23520: D-alanyl-D-alanine carboxypeptidase [K07259; EC 3.4.16.4, 3.4.21.-]
- WS51_11860: cytochrome C [K08738]
- WS51_22585: cytochrome C [K08738]
- WS51_27675: cytochrome C [K08738]
- WS51_18745: ornithine monooxygenase [K10531; EC 1.14.13.195, 1.14.13.196]
- WS51_27285: cytochrome B [K15408; EC 7.1.1.9]
- WS51_30060: thiosulfate dehydrogenase (quinone) large subunit [K16937; EC 1.8.5.2]
- WS51_25190: N-acylglucosamine 2-epimerase [K29027; EC 5.3.1.7]

[Modules complete in this genome]
- Valine/isoleucine biosynthesis, pyruvate => valine / 2-oxobutanoate => isoleucine (M00019)
- Serine biosynthesis, glycerate-3P => serine (M00020)
- Shikimate pathway, phosphoenolpyruvate + erythrose-4P => chorismate (M00022)
- Tryptophan biosynthesis, chorismate => tryptophan (M00023)
- Phenylalanine biosynthesis, chorismate => phenylpyruvate => phenylalanine (M00024)
- Tyrosine biosynthesis, chorismate => HPP => tyrosine (M00025)
- Riboflavin biosynthesis, plants and bacteria, GTP => riboflavin/FMN/FAD (M00125)
- Tetrahydrofolate biosynthesis, GTP => THF (M00126)
- Histidine biosynthesis, PRPP => histidine (M00026)
- Ornithine biosynthesis, glutamate => ornithine (M00028)
- Pyrimidine degradation, uracil => beta-alanine, thymine => 3-aminoisobutanoate (M00046)
- De novo purine biosynthesis, PRPP + glutamine => IMP (M00048)
- Adenine ribonucleotide biosynthesis, IMP => ADP,ATP (M00049)
- Guanine ribonucleotide biosynthesis, IMP => GDP,GTP (M00050)
- Pyrimidine ribonucleotide biosynthesis, UMP => UDP/UTP,CDP/CTP (M00052)
- Deoxyribonucleotide biosynthesis, ADP/GDP/CDP/UDP => dATP/dGTP/dCTP/dUTP (M00053)
- Leucine degradation, leucine => acetoacetate + acetyl-CoA (M00036)
- beta-Oxidation, acyl-CoA synthesis (M00086)
- CMP-KDO biosynthesis, ribulose-5P => CMP-KDO (M00063)
- ADP-LDmanHep biosynthesis, sedoheptulose-7P => ADP-LDmanHep (M00064)
- Cytochrome bd ubiquinol oxidase (M00153)
- Tyrosine degradation, tyrosine => homogentisate (M00044)
- Histidine degradation, histidine => N-formiminoglutamate => glutamate (M00045)
- NADH:quinone oxidoreductase, prokaryotes (M00144)
- Succinate dehydrogenase, prokaryotes (M00149)
- Citrate cycle, first carbon oxidation, oxaloacetate => 2-oxoglutarate (M00010)
- Citrate cycle, second carbon oxidation, 2-oxoglutarate => oxaloacetate (M00011)
- Glyoxylate cycle (M00012)
- Glycolysis, core module involving three-carbon compounds (M00002)
- Gluconeogenesis, oxaloacetate => fructose-6P (M00003)
- Pentose phosphate pathway (Pentose phosphate cycle) (M00004)
- PRPP biosynthesis, ribose-5P => PRPP (M00005)
- Pentose phosphate pathway, oxidative phase, glucose-6P => ribulose-5P (M00006)
- Glycolysis (Embden-Meyerhof pathway), glucose => pyruvate (M00001)
- NAD biosynthesis, aspartate => quinolinate => NAD (M00115)
- Ubiquinone biosynthesis, prokaryotes, chorismate (+ polyprenyl-PP) => ubiquinol (M00117)
- Glutathione biosynthesis, glutamate => glutathione (M00118)
- Pantothenate biosynthesis, valine/L-aspartate => pantothenate (M00119)
- Pentose phosphate pathway, non-oxidative phase, fructose-6P => ribose-5P (M00007)
- Entner-Doudoroff pathway, glucose-6P => glyceraldehyde-3P + pyruvate (M00008)
- Citrate cycle (TCA cycle, Krebs cycle) (M00009)
- Proline biosynthesis, glutamate => proline (M00015)
- Lysine biosynthesis, succinyl-DAP pathway, aspartate => lysine (M00016)
- Threonine biosynthesis, aspartate => homoserine => threonine (M00018)
- Coenzyme A biosynthesis, pantothenate => CoA (M00120)
- Heme biosynthesis, plants and bacteria, glutamate => heme (M00121)
- Cobalamin biosynthesis, cobyrinate a,c-diamide => cobalamin (M00122)
- Biotin biosynthesis, pimeloyl-ACP/CoA => biotin (M00123)
- Acylglycerol degradation (M00098)
- Assimilatory sulfate reduction, sulfate => H2S (M00176)
- Homoprotocatechuate degradation, homoprotocatechuate => 2-oxohept-3-enedioate (M00533)
- Cytochrome bc1 complex respiratory unit (M00151)
- Cytochrome c oxidase, prokaryotes (M00155)
- Benzene degradation, benzene => catechol (M00548)
- UDP-Glc biosynthesis, Glc => UDP-Glc (M00549)
- Galactonate degradation, De Ley-Doudoroff pathway, galactonate => glycerate-3P (M00552)
- Betaine biosynthesis, choline => betaine (M00555)
- Glycine cleavage system (M00621)
- Cytochrome o ubiquinol oxidase (M00417)
- Dissimilatory nitrate reduction, nitrate => ammonia (M00530)
- Benzoate degradation, benzoate => catechol / methylbenzoate => methylcatechol (M00551)
- Anthranilate degradation, anthranilate => catechol (M00637)
- Catechol ortho-cleavage, catechol => 3-oxoadipate (M00568)
- Isoleucine biosynthesis, threonine => 2-oxobutanoate => isoleucine (M00570)
- Catechol meta-cleavage, catechol => acetyl-CoA / 4-methylcatechol => propanoyl-CoA (M00569)
- F-type ATPase, prokaryotes and chloroplasts (M00157)
- Phosphate acetyltransferase-acetate kinase pathway, acetyl-CoA => acetate (M00579)
- Leucine biosynthesis, 2-oxoisovalerate => 2-oxoisocaproate (M00432)
- Fatty acid biosynthesis, initiation (M00082)
- Fatty acid biosynthesis, elongation (M00083)
- CAM (Crassulacean acid metabolism), dark (M00168)
- Pyruvate oxidation, pyruvate => acetyl-CoA (M00307)
- beta-Oxidation (M00087)
- Phosphatidylcholine (PC) biosynthesis, PE => PC (M00091)
- Phosphatidylethanolamine (PE) biosynthesis, PA => PS => PE (M00093)
- Arginine biosynthesis, ornithine => arginine (M00844)
- dTDP-L-Rha biosynthesis, Glc-1P => dTDP-L-Rha (M00793)
- Arginine succinyltransferase pathway, arginine => glutamate (M00879)
- Lipoic acid biosynthesis, plants and bacteria, octanoyl-ACP => dihydrolipoyl-E2/H (M00881)
- Molybdenum cofactor biosynthesis, GTP => molybdenum cofactor (M00880)
- Pyrimidine deoxyribonucleotide biosynthesis, UDP => dTTP (M00938)
- Betaine degradation, bacteria, betaine => pyruvate (M00975)
- Hydroxyproline degradation, trans-4-hydroxy-L-proline => 2-oxoglutarate (M00948)
- Proline degradation, proline => glutamate (M00970)
- Guanine ribonucleotide degradation, GMP => Urate (M00959)
- UDP-GlcNAc biosynthesis, prokaryotes, Fru-6P => UDP-GlcNAc (M00909)
- Adenine ribonucleotide degradation, AMP => Urate (M00958)
- Ectoine degradation, ectoine => aspartate (M00919)
- UDP-MurNAc biosynthesis, Fru-6P => UDP-MurNAc (M00995)
- PreQ1 biosynthesis, GTP => 7-Aminomethyl-7-deazaguanine (M00988)
- UDP-ManNAcA biosynthesis, UDP-GlcNAc => UDP-ManNAcA (M01014)
- UDP-MurNAc biosynthesis, anhMurNAc => UDP-MurNAc (M00996)
- Methylcitrate cycle (M00982)
- GDP-Man biosynthesis, Fru-6P => GDP-Man (M01000)
- GDP-6-deoxy-Tal biosynthesis, GDP-Man => GDP-6-deoxy-Tal (M01019)

[Related pathways]
- Glycolysis / Gluconeogenesis; Citrate cycle (TCA cycle); Pentose phosphate pathway; Pentose and glucuronate interconversions; Fructose and mannose metabolism; Galactose metabolism; Ascorbate and aldarate metabolism; Fatty acid biosynthesis; Fatty acid degradation; Mycolic acid biosynthesis; Steroid biosynthesis; Ubiquinone and other terpenoid-quinone biosynthesis; Oxidative phosphorylation; Arginine biosynthesis; Purine metabolism; Pyrimidine metabolism; Alanine, aspartate and glutamate metabolism; Glycine, serine and threonine metabolism; Monobactam biosynthesis; Cysteine and methionine metabolism; Valine, leucine and isoleucine degradation; Valine, leucine and isoleucine biosynthesis; Lysine biosynthesis; Lysine degradation; Arginine and proline metabolism; Carbapenem biosynthesis; Histidine metabolism; Tyrosine metabolism; Phenylalanine metabolism; Chlorocyclohexane and chlorobenzene degradation; Benzoate degradation; Fluorobenzoate degradation; Tryptophan metabolism; Phenylalanine, tyrosine and tryptophan biosynthesis; Novobiocin biosynthesis; beta-Alanine metabolism; Taurine and hypotaurine metabolism; Phosphonate and phosphinate metabolism; Selenocompound metabolism; Cyanoamino acid metabolism; D-Amino acid metabolism; Glutathione metabolism; Starch and sucrose metabolism; Other glycan degradation; Amino sugar and nucleotide sugar metabolism; Streptomycin biosynthesis; Polyketide sugar unit biosynthesis; Acarbose and validamycin biosynthesis; Lipopolysaccharide biosynthesis; O-Antigen nucleotide sugar biosynthesis; Exopolysaccharide biosynthesis; Peptidoglycan biosynthesis; Teichoic acid biosynthesis; Glycerolipid metabolism; Inositol phosphate metabolism; Glycerophospholipid metabolism; alpha-Linolenic acid metabolism; Sphingolipid metabolism; Pyruvate metabolism; Dioxin degradation; Xylene degradation; Toluene degradation; Chloroalkane and chloroalkene degradation; Naphthalene degradation; Aminobenzoate degradation; Glyoxylate and dicarboxylate metabolism; Nitrotoluene degradation; Propanoate metabolism; Styrene degradation; Butanoate metabolism; C5-Branched dibasic acid metabolism; One carbon pool by folate; Methane metabolism; Carbon fixation by Calvin cycle; Other carbon fixation pathways; Thiamine metabolism; Riboflavin metabolism; Vitamin B6 metabolism; Nicotinate and nicotinamide metabolism; Pantothenate and CoA biosynthesis; Biotin metabolism; Lipoic acid metabolism; Folate biosynthesis; Atrazine degradation; Porphyrin metabolism; Terpenoid backbone biosynthesis; Limonene degradation; Carotenoid biosynthesis; Pinene, camphor and geraniol degradation; Sesquiterpenoid and triterpenoid biosynthesis; Nitrogen metabolism; Sulfur metabolism; Caprolactam degradation; Degradation of flavonoids; Steroid degradation; Biosynthesis of various alkaloids; Biosynthesis of various antibiotics; Biosynthesis of various plant secondary metabolites; Biosynthesis of unsaturated fatty acids
